1260223.3 (emmamglass/PATHGENN): One carbon pool by folate
Organism: Chlamydia trachomatis IU888
10 reactions and 5 genes.
The model file names no subsystems; reactions are grouped by the subsystem or pathway that their identifiers have in BiGG, VMH, KEGG or MetaCyc, so a group may be only a fragment of its pathway.
Gene identifiers with a prefix, such as thep:DYI95_004580, appear to be sequence matches in KEGG and can belong to other species.

1. 10-Formyltetrahydrofolate:L-methionyl-tRNA N-formyltransferase, EC 2.1.2.9
   10-Formyltetrahydrofolate + L-Methionyl-tRNA <-> Tetrahydrofolate + N-Formylmethionyl-tRNA + H+  (cytosol)
   Genes: thep:DYI95_004580 or ctrd:SOTOND1_00564

2. 5,6,7,8-Tetrahydrofolate:Nadp+ Oxidoreductase, EC 1.5.1.3
   Folate + 2 NADPH + 2 H+ <-> 2 NADP + Tetrahydrofolate  (cytosol)
   Genes: ctr:CT_612

3. 5,6,7,8-tetrahydrofolate:NADP+ oxidoreductase, EC 1.5.1.3
   NADP + Tetrahydrofolate <-> NADPH + H+ + Dihydrofolate  (cytosol)
   Genes: ctr:CT_612

4. Dihydrofolate:NAD+ oxidoreductase, EC 1.5.1.3
   NAD + Dihydrofolate <-> NADH + H+ + Folate  (cytosol)
   Genes: ctr:CT_612

5. 5,6,7,8-Tetrahydrofolate:NAD+ oxidoreductase, EC 1.5.1.3
   2 NAD + Tetrahydrofolate <-> 2 NADH + 2 H+ + Folate  (cytosol)
   Genes: ctr:CT_612

6. Dihydrofolate:NADP+ oxidoreductase, EC 1.5.1.3
   NADP + Dihydrofolate <-> NADPH + H+ + Folate  (cytosol)
   Genes: ctr:CT_612

7. 5,6,7,8-Tetrahydrofolate:NAD+ oxidoreductase, EC 1.5.1.3
   NADH + H+ + Dihydrofolate <-> NAD + Tetrahydrofolate  (cytosol)
   Genes: ctr:CT_612

8. Methenyltetrahydrofolate Cyclohydrolase, EC 3.5.4.9
   H+ + 10-Formyltetrahydrofolate <-> 5-10-Methenyltetrahydrofolate + H2O  (cytosol)
   Genes: ctrd:SOTOND1_00082

9. Methylenetetrahydrofolate Dehydrogenase (Nadp+), EC 1.5.1.5
   NADPH + 5-10-Methenyltetrahydrofolate <-> 5-10-Methylenetetrahydrofolate + NADP  (cytosol)
   Genes: ctrd:SOTOND1_00082

10. 5-Formyltetrahydrofolate Cyclo-Ligase, EC 6.3.3.2
   5-Formyltetrahydrofolate + ATP -> ADP + Phosphate + 5-10-Methenyltetrahydrofolate  (cytosol)
   Genes: ctg:E11023_03420

Genes: thep:DYI95_004580, ctrd:SOTOND1_00564, ctrd:SOTOND1_00082, ctr:CT_612, ctg:E11023_03420